Organism: Homo sapiens
Category: Metabolic

## Description
A triglyceride (TG, triacylglycerol, TAG, or triacylglyceride) is an ester derived from glycerol and three fatty acids. Triglycerides are the main constituents of body fat in humans and other animals, as well as vegetable fat. They are also present in the blood to enable the bidirectional transference of adipose fat and blood glucose from the liver, and are a major component of human skin oils. (Wikipedia) De novo biosynthesis of triglycerides is also known as the phosphatidic acid pathway, and it is mainly associated with the liver and adipose tissue. All membrane-localized enzymes are coloured dark green in the image. First, dihydroxyacetone phosphate (or glycerone phosphate) from glycolysis is used by the cytosolic enzyme glycerol-3-phosphate dehydrogenase [NAD(+)] to synthesize sn-glycerol 3-phosphate. Second, the mitochondrial outer membrane enzyme glycerol-3-phosphate acyltransferase esterifies an acyl-group to the sn-1 position of sn-glycerol 3-phosphate to form 1-acyl-sn-glycerol 3-phosphate (lysophosphatidic acid or LPA). The next three steps are localized to the endoplasmic reticulum membrane. The enzyme 1-acyl-sn-glycerol-3-phosphate acyltransferase converts LPA into phosphatidic acid (1,2-diacyl-sn-glycerol 3-phosphate) by esterifying an acyl-group to the sn-2 position of the glycerol backbone. Next, magnesium-dependent phosphatidate phosphatase catalyzes the conversion of phosphatidic acid into diacylglycerol. Last, the enzyme diacylglycerol O-acyltransferase synthesizes triacylglycerol from diacylglycerol and a fatty acyl-CoA.

## Proteins
Glycerol-3-phosphate acyltransferase 1, mitochondrial (GPAM, Q9HCL2); Glycerol-3-phosphate dehydrogenase [NAD(+)], cytoplasmic (GPD1, P21695); 1-acyl-sn-glycerol-3-phosphate acyltransferase alpha (AGPAT1, Q99943); Diacylglycerol O-acyltransferase 1 (DGAT1, O75907); Phosphatidate phosphatase LPIN1 (LPIN1, Q14693)

## Metabolites
Arachidonyl-CoA; Coenzyme A; DG(20:4(5Z,8Z,11Z,14Z)/22:6(4Z,7Z,10Z,13Z,16Z,19Z)/0:0); Dihydroxyacetone phosphate; Docosahexaenoyl-CoA; Glycerol 3-phosphate; Hydrogen Ion; LPA(20:4(5Z,8Z,11Z,14Z)/0:0); NAD; NADH; PA(20:4(5Z,8Z,11Z,14Z)/22:6(4Z,7Z,10Z,13Z,16Z,19Z)); Phosphate; TG(20:4(5Z,8Z,11Z,14Z)/22:6(4Z,7Z,10Z,13Z,16Z,19Z)/18:3(9Z,12Z,15Z)); Water; alpha-Linolenoyl-CoA

## Reactions and transport
1. NADH + Dihydroxyacetone phosphate + Hydrogen Ion => NAD + Glycerol 3-phosphate; catalysed by Glycerol-3-phosphate dehydrogenase [NAD(+)], cytoplasmic (GPD1)
2. Arachidonyl-CoA + Glycerol 3-phosphate => Coenzyme A + LPA(20:4(5Z,8Z,11Z,14Z)/0:0); catalysed by Glycerol-3-phosphate acyltransferase 1, mitochondrial (GPAM)
3. Docosahexaenoyl-CoA + LPA(20:4(5Z,8Z,11Z,14Z)/0:0) => Coenzyme A + PA(20:4(5Z,8Z,11Z,14Z)/22:6(4Z,7Z,10Z,13Z,16Z,19Z)); catalysed by 1-acyl-sn-glycerol-3-phosphate acyltransferase alpha (AGPAT1)
4. Water + PA(20:4(5Z,8Z,11Z,14Z)/22:6(4Z,7Z,10Z,13Z,16Z,19Z)) => DG(20:4(5Z,8Z,11Z,14Z)/22:6(4Z,7Z,10Z,13Z,16Z,19Z)/0:0) + Phosphate; catalysed by Phosphatidate phosphatase LPIN1 (LPIN1)
5. alpha-Linolenoyl-CoA + DG(20:4(5Z,8Z,11Z,14Z)/22:6(4Z,7Z,10Z,13Z,16Z,19Z)/0:0) => Coenzyme A + TG(20:4(5Z,8Z,11Z,14Z)/22:6(4Z,7Z,10Z,13Z,16Z,19Z)/18:3(9Z,12Z,15Z)); catalysed by Diacylglycerol O-acyltransferase 1 (DGAT1)

## Linked pathways
Glycolysis via Dihydroxyacetone phosphate

## References
PMID 18238778, PMID 21873652, PMID 16214399, PMID 8944226, PMID 24549054, PMID 7772607, PMID 14702039, PMID 17974005

Pathway: De Novo Triacylglycerol Biosynthesis TG(20:4(5Z,8Z,11Z,14Z)/22:6(4Z,7Z,10Z,13Z,16Z,19Z)/18:3(9Z,12Z,15Z)) (SMP0024969, PW025844)